Path2Models BMID000000142424: Aminobenzoate degradation
Organism: Nitrososphaera gargensis (strain Ga9.2)
4 reactions and 4 genes.
The model assigns no subsystems; reactions are grouped by the KEGG pathway of their KEGG reaction, so a group may be only a fragment of its pathway. Arrows are two-way because the pipeline did not curate directions.

reaction | equation | compartment | EC | gene rule | PMID
MNXR6101_i: Anthranilate,NADH:oxygen oxidoreductase (1,2-hydroxylating, deaminating, decarboxylating) | 3 H(+) + NADH(2-) + anthranilate + dioxygen <-> CO(2) + NH4(+) + catechol + NAD(+) | intracellular | 1.14.12.1 | NGAR_RS04950 or NGAR_RS11385 | -
MNXR5836_i: Anthranilate,NADPH:oxygen oxidoreductase (1,2-hydroxylating, deaminating, decarboxylating) | 3 H(+) + anthranilate + dioxygen + NADPH <-> CO(2) + NH4(+) + catechol + NADP(+) | intracellular | 1.14.12.1 | NGAR_RS04950 or NGAR_RS11385 | -
MNXR59251_i: Benzoyl phosphate phosphohydrolase | H2O + Benzoyl phosphate <-> 2 H(+) + benzoate + phosphate | intracellular | 3.6.1.7 | NGAR_RS14480 | -
MNXR1863_i: (S)-3-Hydroxybutanoyl-CoA hydro-lyase | H2O + crotonoyl-CoA(4-) <-> (S)-3-hydroxybutanoyl-CoA(4-) | intracellular | 4.2.1.-, 4.2.1.116, 4.2.1.17, 4.2.1.55 | NGAR_RS10290 | -

Genes: NGAR_RS04950, NGAR_RS11385, NGAR_RS14480, NGAR_RS10290